SRR9220662.asm1 (Gibbons-Lab/2021_microbiome_course_data): Oxidoreduction of electron transfer metabolites
Organism: an organism or community that the file does not name
3 reactions and 5 genes.
The model file names no subsystems; reactions are grouped by the subsystem or pathway that their identifiers have in BiGG, VMH, KEGG or MetaCyc, so a group may be only a fragment of its pathway.

reaction | equation | compartment | EC | gene rule | PMID
FORMATE-DEHYDROGENASE-NADP+-RXN | Formate + NADP+ → CO2 + NADPH | cytosol | - | k141_20_24 or k141_32_23 | -
NADH dehydrogenase (ubiquinone-8 & 3.5 protons) | 4.5 H+ [cytosol] + NADH [cytosol] + Ubiquinone-8 [cytosol] → 3.5 H+ [extracellular space] + NAD+ [cytosol] + Ubiquinol-8 [cytosol] | several | 1.6.5.3 | k141_171_136 | -
Succinyl-coA reductase (NADPH) | H+ + NADPH + Succinyl-CoA ⇌ CoA + NADP+ + Succinic semialdehyde | cytosol | 1.2.1.76 | k141_118_338 or k141_21_20 | -